One subsystem of AGORA2 Klebsiella pneumoniae subsp pneumoniae KPNIH2, a genome-scale metabolic model of Klebsiella pneumoniae subsp pneumoniae KPNIH2, version 2.01: 4 reactions and 2 genes.
Reactions are grouped by the subsystem they have in other AGORA2 strains.

reaction | equation | compartment | EC | gene rule | PMID
Coniferyl aldehyde:NADP oxidoreductase | Coniferaldehyde + Water + Nicotinamide adenine dinucleotide phosphate ⇌ Ferulate + 2 proton + Nicotinamide adenine dinucleotide phosphate - reduced | cytoplasm | - | WP_002910404.1 or KPNIH2_RS16550 | -
Coniferyl aldehyde:NAD oxidoreductase | Coniferaldehyde + Water + Nicotinamide adenine dinucleotide ⇌ Ferulate + 2 proton + Nicotinamide adenine dinucleotide - reduced | cytoplasm | - | KPNIH2_RS16550 or WP_002910404.1 | -
sinapoyl aldehyde:NADP oxidoreductase | Water + Nicotinamide adenine dinucleotide phosphate + Sinapaldehyde ⇌ 2 proton + Nicotinamide adenine dinucleotide phosphate - reduced + Sinapate | cytoplasm | - | WP_002910404.1 or KPNIH2_RS16550 | -
sinapoyl aldehyde:NAD oxidoreductase | Water + Nicotinamide adenine dinucleotide + Sinapaldehyde ⇌ 2 proton + Nicotinamide adenine dinucleotide - reduced + Sinapate | cytoplasm | - | WP_002910404.1 or KPNIH2_RS16550 | -

Subsystem: Phenylpropanoid biosynthesis